Generated by homology with MetaCyc database (JunGeng/Microbiota-D3): L-lysine biosynthesis VI
Organism: Lactobacillus ultunensis DSM 16047
5 reactions and 6 genes.

- L-aspartate 4-semialdehyde + pyruvate => (2S,4S)-4-hydroxy-2,3,4,5-tetrahydrodipicolinate + H+ + H2O in the system. 4-hydroxy-tetrahydrodipicolinate synthase (EC 4.3.3.7), encoded by WP_007125437.1. PMID 20503968.
- (2S,4S)-4-hydroxy-2,3,4,5-tetrahydrodipicolinate + NADH-P-OR-NOP + H+ => (S)-2,3,4,5-tetrahydrodipicolinate + NAD(P)+ + H2O in the system. 4-hydroxy-tetrahydrodipicolinate reductase (EC 1.17.1.8), encoded by WP_007125438.1. PMID 4378965.
- meso-diaminopimelate + H+ => CO2 + L-lysine in the system. diaminopimelate decarboxylase (EC 4.1.1.20), encoded by WP_007125434.1.
- ATP + L-aspartate => ADP + L-aspartyl-4-phosphate in the system. aspartate kinase;aspartokinase (EC 2.7.2.4), encoded by WP_007125433.1 or WP_007126278.1.
- L-aspartate 4-semialdehyde + NADP+ + phosphate <=> L-aspartyl-4-phosphate + NADPH + H+ in the system. aspartate semialdehyde dehydrogenase;aspartate-beta-semialdehyde dehydrogenase;aspartate-semialdehyde dehydrogenase (EC 1.2.1.11), encoded by WP_007125440.1.